One subsystem of Path2Models BMID000000141429, a genome-scale metabolic model of Lactobacillus reuteri (strain DSM 20016): 9 reactions and 19 genes.
The model assigns no subsystems; reactions are grouped by the KEGG pathway of their KEGG reaction, so a group may be only a fragment of its pathway. Arrows are two-way because the pipeline did not curate directions.

1. Succinate-semialdehyde:NADP+ oxidoreductase, EC 1.2.1.16, 1.2.1.79
   2 H(+) + succinate(2-) + NADPH <-> 4-oxobutanoate + H2O + NADP(+)  (intracellular)
   Genes: Lreu_0034 or MetaCyc_GC7Y_36_MONOMER
   KEGG R00714

2. Succinate-semialdehyde:NAD+ oxidoreductase, EC 1.2.1.16, 1.2.1.24
   2 H(+) + NADH(2-) + succinate(2-) <-> 4-oxobutanoate + H2O + NAD(+)  (intracellular)
   Genes: Lreu_0034 or MetaCyc_GC7Y_36_MONOMER
   KEGG R00713

3. 3,4-dihydroxyphenylethyleneglycol:NAD+ oxidoreductase, EC 1.1.1.1
   3,4-dihydroxyphenylethyleneglycol + NAD(+) <-> H(+) + NADH(2-) + 3,4-dihydroxymandelaldehyde  (intracellular)
   Genes: Lreu_0321 or Lreu_1496 or Lreu_1535 or Lreu_1589 or MetaCyc_GC7Y_335_MONOMER or MetaCyc_GC7Y_1574_MONOMER or MetaCyc_GC7Y_1661_MONOMER or MetaCyc_GC7Y_1672_MONOMER or MetaCyc_GC7Y_1753_MONOMER or MetaCyc_GC7Y_1943_MONOMER
   KEGG R04880

4. 4-Hydroxyphenylethanol:NAD+ oxidoreductase, EC 1.1.1.1, 1.1.1.90
   H(+) + NADH(2-) + (4-hydroxyphenyl)acetaldehyde <-> 2-(4-hydroxyphenyl)ethanol + NAD(+)  (intracellular)
   Genes: Lreu_1578 or MetaCyc_GC7Y_335_MONOMER or MetaCyc_GC7Y_1574_MONOMER or MetaCyc_GC7Y_1661_MONOMER or MetaCyc_GC7Y_1672_MONOMER or MetaCyc_GC7Y_1753_MONOMER or MetaCyc_GC7Y_1943_MONOMER
   KEGG R04304

5. R04777, EC 2.3.1.-
   H(+) + CoA + p-Hydroxyphenylacetylglycine <-> glycine + 4-Hydroxyphenylacetyl-CoA  (intracellular)
   Genes: Lreu_1906
   KEGG R04777

6. R04895, EC 4.2.1.-
   2-oxohept-3-enedioate + H2O <-> 4-hydroxy-2-ketopimelate  (intracellular)
   Genes: Lreu_0259 or Lreu_1904
   KEGG R04895, R06897

7. R04131, EC 4.2.1.-
   H2O + 2-Oxohept-3-enedioate <-> 4-hydroxy-2-ketopimelate  (intracellular)
   Genes: Lreu_0259 or Lreu_1904
   KEGG R04131, R04132

8. R03943, EC 2.1.1.-
   H(+) + S-adenosyl-L-homocysteine + Hordenine <-> S-adenosyl-L-methionine + N-methyltyraminium  (intracellular)
   Genes: Lreu_0089 or Lreu_0901 or Lreu_1605
   KEGG R03943

9. L-tyrosine:2-oxoglutarate aminotransferase, EC 2.6.1.1, 2.6.1.5, 2.6.1.57, 2.6.1.9
   2-oxoglutarate + L-tyrosine zwitterion <-> 3-(4-hydroxyphenyl)pyruvate + L-glutamate  (intracellular)
   KEGG R00734

Genes: Lreu_0034, MetaCyc_GC7Y_36_MONOMER, Lreu_0321, Lreu_1496, Lreu_1535, Lreu_1589, MetaCyc_GC7Y_335_MONOMER, MetaCyc_GC7Y_1574_MONOMER, MetaCyc_GC7Y_1661_MONOMER, MetaCyc_GC7Y_1672_MONOMER, MetaCyc_GC7Y_1753_MONOMER, MetaCyc_GC7Y_1943_MONOMER, Lreu_1906, Lreu_0259, Lreu_1904, Lreu_1578, Lreu_0089, Lreu_0901, Lreu_1605

Subsystem: Tyrosine metabolism